AGORA2 Bacillus cereus 03BB102: Fatty acid synthesis
Organism: Bacillus cereus 03BB102
128 reactions and 40 genes.

- 2-methylpropionyl-ACP,isobutyryl-ACP + H+ + Malonyl-[acyl-carrier protein] → 4-methyl-3-oxo-pentanoyl-ACP + acyl carrier protein + CO2 in the cytosol. 2-methylpropionyl-ACPmalonyl-[acyl-carrier-protein] C-acyltransferase (decarboxylating) (EC 2.3.1.41), encoded by AS54_RS07140 and (AS54_RS07135 or AS54_RS10910 or AS54_RS10125). MetaNetX MNXR47568.
- 4-methyl-3-oxo-pentanoyl-ACP + H+ + NADPH ⇌ 4-methyl-3-hydroxy-pentanoyl-ACP + NADP+ in the cytosol. 4-methyl-3-oxo-pentanoyl-ACPNADP+ oxidoreductase (EC 1.1.1.100), encoded by AS54_RS12975 or AS54_RS02195 or AS54_RS24335 or AS54_RS18965 or AS54_RS14550 or AS54_RS21290 or AS54_RS11045 or AS54_RS20435. MetaNetX MNXR27684.
- 3-methylbutanoyl-ACP,isovaleryl-ACP + H+ + Malonyl-[acyl-carrier protein] → 5-methyl-3-oxo-hexanoyl-ACP + acyl carrier protein + CO2 in the cytosol. 3-methylbutanoyl-ACPmalonyl-[acyl-carrier-protein] C-acyltransferase (decarboxylating) (EC 2.3.1.41), encoded by (AS54_RS10910 or AS54_RS10125 or AS54_RS07135) and AS54_RS07140. MetaNetX MNXR47561.
- 5-methyl-3-oxo-hexanoyl-ACP + H+ + NADPH ⇌ 5-methyl-3-hydroxy-hexanoyl-ACP + NADP+ in the cytosol. 5-methyl-3-oxo-hexanoyl-ACPNADP+ oxidoreductase (EC 1.1.1.100), encoded by AS54_RS11045 or AS54_RS21290 or AS54_RS20435 or AS54_RS18965 or AS54_RS14550 or AS54_RS02195 or AS54_RS24335 or AS54_RS12975. MetaNetX MNXR27659.
- 5-methyl-3-hydroxy-hexanoyl-ACP → 5-methyl-trans-hex-2-enoyl-ACP + H2O in the cytosol. 5-methyl-3-hydroxy-hexanoyl-ACP hydro-lyase (EC 4.2.1.59), no gene assigned. MetaNetX MNXR27660.
- 5-methyl-trans-hex-2-enoyl-ACP + H+ + NADH → 5-methyl-hexanoyl-ACP + NAD+ in the cytosol. 5-methyl-trans-hex-2-enoyl-ACPNAD+ oxidoreductase (A-specific) (EC 1.3.1.9), encoded by AS54_RS07355. MetaNetX MNXR27713.
- 5-methyl-hexanoyl-ACP + H+ + Malonyl-[acyl-carrier protein] → 7-methyl-3-oxo-octanoyl-ACP + acyl carrier protein + CO2 in the cytosol. 5-methyl-hexanoyl-ACPmalonyl-[acyl-carrier-protein] C-acyltransferase (decarboxylating) (EC 2.3.1.41), encoded by (AS54_RS07135 or AS54_RS10125 or AS54_RS10910) and AS54_RS07140. MetaNetX MNXR47562.
- 7-methyl-3-oxo-octanoyl-ACP + H+ + NADPH ⇌ 7-methyl-3-hydroxy-octanoyl-ACP + NADP+ in the cytosol. 7-methyl-3-oxo-octanoyl-ACPNADP+ oxidoreductase (EC 1.1.1.100), encoded by AS54_RS18965 or AS54_RS14550 or AS54_RS12975 or AS54_RS24335 or AS54_RS02195 or AS54_RS21290 or AS54_RS11045 or AS54_RS20435. MetaNetX MNXR27663.
- 7-methyl-3-hydroxy-octanoyl-ACP → 7-methyl-trans-oct-2-enoyl-ACP + H2O in the cytosol. 7-methyl-3-hydroxy-octanoyl-ACP hydro-lyase (EC 4.2.1.59), no gene assigned. MetaNetX MNXR27664.
- 7-methyl-trans-oct-2-enoyl-ACP + H+ + NADH → 7-methyl-octanoyl-ACP + NAD+ in the cytosol. 7-methyl-trans-oct-2-enoyl-ACPNAD+ oxidoreductase (A-specific) (EC 1.3.1.9), encoded by AS54_RS07355. MetaNetX MNXR27714.
- 7-methyl-octanoyl-ACP + H+ + Malonyl-[acyl-carrier protein] → 9-methyl-3-oxo-decanoyl-ACP + acyl carrier protein + CO2 in the cytosol. 7-methyl-octanoyl-ACPmalonyl-[acyl-carrier-protein] C-acyltransferase (decarboxylating) (EC 2.3.1.41), encoded by AS54_RS07140 and (AS54_RS10910 or AS54_RS10125 or AS54_RS07135). MetaNetX MNXR47563.
- 9-methyl-3-oxo-decanoyl-ACP + H+ + NADPH ⇌ 9-methyl-3-hydroxy-decanoyl-ACP + NADP+ in the cytosol. 9-methyl-3-oxo-decanoyl-ACPNADP+ oxidoreductase (EC 1.1.1.100), encoded by AS54_RS14550 or AS54_RS18965 or AS54_RS24335 or AS54_RS02195 or AS54_RS12975 or AS54_RS20435 or AS54_RS11045 or AS54_RS21290. MetaNetX MNXR27667.
- 9-methyl-3-hydroxy-decanoyl-ACP → 9-methyl-trans-dec-2-enoyl-ACP + H2O in the cytosol. 9-methyl-3-hydroxy-decanoyl-ACP hydro-lyase (EC 4.2.1.59), no gene assigned. MetaNetX MNXR27668.
- 9-methyl-trans-dec-2-enoyl-ACP + H+ + NADH → 9-methyl-decanoyl-ACP + NAD+ in the cytosol. 9-methyl-trans-dec-2-enoyl-ACPNAD+ oxidoreductase (A-specific) (EC 1.3.1.9), encoded by AS54_RS07355. MetaNetX MNXR27715.
- 9-methyl-decanoyl-ACP + H+ + Malonyl-[acyl-carrier protein] → 11-methyl-3-oxo-dodecanoyl-ACP + acyl carrier protein + CO2 in the cytosol. 9-methyl-decanoyl-ACPmalonyl-[acyl-carrier-protein] C-acyltransferase (decarboxylating) (EC 2.3.1.41), encoded by AS54_RS07140 and (AS54_RS10910 or AS54_RS10125 or AS54_RS07135). MetaNetX MNXR47564.
- 11-methyl-3-oxo-dodecanoyl-ACP + H+ + NADPH ⇌ 11-methyl-3-hydroxy-dodecanoyl-ACP + NADP+ in the cytosol. 11-methyl-3-oxo-dodecanoyl-ACPNADP+ oxidoreductase (EC 1.1.1.100), encoded by AS54_RS11045 or AS54_RS21290 or AS54_RS20435 or AS54_RS18965 or AS54_RS14550 or AS54_RS24335 or AS54_RS02195 or AS54_RS12975. MetaNetX MNXR27671.
- 11-methyl-3-hydroxy-dodecanoyl-ACP → 11-methyl-trans-dodec-2-enoyl-ACP + H2O in the cytosol. 11-methyl-3-hydroxy-dodecanoyl-ACP hydro-lyase (EC 4.2.1.59), no gene assigned. MetaNetX MNXR27672.
- 11-methyl-trans-dodec-2-enoyl-ACP + H+ + NADH → 11-methyl-dodecanoyl-ACP + NAD+ in the cytosol. 11-methyl-trans-dodec-2-enoyl-ACPNAD+ oxidoreductase (A-specific) (EC 1.3.1.9), encoded by AS54_RS07355. MetaNetX MNXR27716.
- 11-methyl-dodecanoyl-ACP + H+ + Malonyl-[acyl-carrier protein] → 13-methyl-3-oxo-tetra-decanoyl-ACP + acyl carrier protein + CO2 in the cytosol. 11-methyl-dodecanoyl-ACPmalonyl-[acyl-carrier-protein] C-acyltransferase (decarboxylating) (EC 2.3.1.41), encoded by AS54_RS07140 and (AS54_RS07135 or AS54_RS10910 or AS54_RS10125). MetaNetX MNXR47565.
- 13-methyl-3-oxo-tetra-decanoyl-ACP + H+ + NADPH ⇌ 13-methyl-3-hydroxy-tetra-decanoyl-ACP + NADP+ in the cytosol. 13-methyl-3-oxo-tetra-decanoyl-ACPNADP+ oxidoreductase (EC 1.1.1.100), encoded by AS54_RS20435 or AS54_RS11045 or AS54_RS21290 or AS54_RS14550 or AS54_RS18965 or AS54_RS24335 or AS54_RS02195 or AS54_RS12975. MetaNetX MNXR27675.
- 13-methyl-3-hydroxy-tetra-decanoyl-ACP → 13-methyl-trans-tetra-dec-2-enoyl-ACP + H2O in the cytosol. 13-methyl-3-hydroxy-tetra-decanoyl-ACP hydro-lyase (EC 4.2.1.59), no gene assigned. MetaNetX MNXR27676.
- 13-methyl-trans-tetra-dec-2-enoyl-ACP + H+ + NADH → 13-methyl-tetra-decanoyl-ACP + NAD+ in the cytosol. 13-methyl-trans-tetra-dec-2-enoyl-ACPNAD+ oxidoreductase (A-specific) (EC 1.3.1.9), encoded by AS54_RS07355. MetaNetX MNXR27717.
- 13-methyl-tetra-decanoyl-ACP + H+ + Malonyl-[acyl-carrier protein] → 15-methyl-3-oxo-hexa-decanoyl-ACP + acyl carrier protein + CO2 in the cytosol. 13-methyl-tetra-decanoyl-ACPmalonyl-[acyl-carrier-protein] C-acyltransferase (decarboxylating) (EC 2.3.1.41), encoded by AS54_RS07140 and (AS54_RS07135 or AS54_RS10910 or AS54_RS10125). MetaNetX MNXR47566.
- 15-methyl-3-oxo-hexa-decanoyl-ACP + H+ + NADPH ⇌ 15-methyl-3-hydroxy-hexa-decanoyl-ACP + NADP+ in the cytosol. 15-methyl-3-oxo-hexa-decanoyl-ACPNADP+ oxidoreductase (EC 1.1.1.100), encoded by AS54_RS20435 or AS54_RS21290 or AS54_RS11045 or AS54_RS12975 or AS54_RS24335 or AS54_RS02195 or AS54_RS14550 or AS54_RS18965. MetaNetX MNXR27679.
- 15-methyl-3-hydroxy-hexa-decanoyl-ACP → 15-methyl-trans-hexa-dec-2-enoyl-ACP + H2O in the cytosol. 15-methyl-3-hydroxy-hexa-decanoyl-ACP hydro-lyase (EC 4.2.1.59), no gene assigned. MetaNetX MNXR27680.
- 15-methyl-trans-hexa-dec-2-enoyl-ACP + H+ + NADH → 15-methyl-hexa-decanoyl-ACP + NAD+ in the cytosol. 15-methyl-trans-hexa-dec-2-enoyl-ACPNAD+ oxidoreductase (A-specific) (EC 1.3.1.9), encoded by AS54_RS07355. MetaNetX MNXR27718.
- 2-methylbutanoyl-ACP,2-methylbutyryl-ACP + H+ + Malonyl-[acyl-carrier protein] → 4-methyl-3-oxo-hexanoyl-ACP + acyl carrier protein + CO2 in the cytosol. 4-methyl-3-oxo-hexanoyl-ACPmalonyl-[acyl-carrier-protein] C-acyltransferase (decarboxylating) (EC 2.3.1.41), encoded by (AS54_RS07135 or AS54_RS10910 or AS54_RS10125) and AS54_RS07140. MetaNetX MNXR47554.
- 4-methyl-3-oxo-hexanoyl-ACP + H+ + NADPH ⇌ 4-methyl-3-hydroxy-hexanoyl-ACP + NADP+ in the cytosol. 4-methyl-3-oxo-hexanoyl-ACPNADP+ oxidoreductase (EC 1.1.1.100), encoded by AS54_RS20435 or AS54_RS11045 or AS54_RS21290 or AS54_RS02195 or AS54_RS24335 or AS54_RS12975 or AS54_RS14550 or AS54_RS18965. MetaNetX MNXR27634.
- 4-methyl-3-hydroxy-hexanoyl-ACP → 4-methyl-trans-hex-2-enoyl-ACP + H2O in the cytosol. 4-methyl-3-hydroxy-hexanoyl-ACP hydro-lyase (EC 4.2.1.59), no gene assigned. MetaNetX MNXR27635.
- 4-methyl-trans-hex-2-enoyl-ACP + H+ + NADH → 4-methyl-hexanoyl-ACP + NAD+ in the cytosol. 4-methyl-trans-hex-2-enoyl-ACPNAD+ oxidoreductase (A-specific) (EC 1.3.1.9), encoded by AS54_RS07355. MetaNetX MNXR27707.
- 4-methyl-hexanoyl-ACP + H+ + Malonyl-[acyl-carrier protein] → 6-methyl-3-oxo-octanoyl-ACP + acyl carrier protein + CO2 in the cytosol. 4-methyl-hexanoyl-ACPmalonyl-[acyl-carrier-protein] C-acyltransferase (decarboxylating) (EC 2.3.1.41), encoded by AS54_RS07140 and (AS54_RS07135 or AS54_RS10910 or AS54_RS10125). MetaNetX MNXR47555.
- 6-methyl-3-oxo-octanoyl-ACP + H+ + NADPH ⇌ 6-methyl-3-hydroxy-octanoyl-ACP + NADP+ in the cytosol. 6-methyl-3-oxo-octanoyl-ACPNADP+ oxidoreductase (EC 1.1.1.100), encoded by AS54_RS11045 or AS54_RS21290 or AS54_RS20435 or AS54_RS18965 or AS54_RS14550 or AS54_RS02195 or AS54_RS24335 or AS54_RS12975. MetaNetX MNXR27638.
- 6-methyl-3-hydroxy-octanoyl-ACP → 6-methyl-trans-oct-2-enoyl-ACP + H2O in the cytosol. 6-methyl-3-hydroxy-octanoyl-ACP hydro-lyase (EC 4.2.1.59), no gene assigned. MetaNetX MNXR27639.
- 6-methyl-trans-oct-2-enoyl-ACP + H+ + NADH → 6-methyl-octanoyl-ACP + NAD+ in the cytosol. 6-methyl-trans-oct-2-enoyl-ACPNAD+ oxidoreductase (A-specific) (EC 1.3.1.9), encoded by AS54_RS07355. MetaNetX MNXR27708.
- 6-methyl-octanoyl-ACP + H+ + Malonyl-[acyl-carrier protein] → 8-methyl-3-oxo-decanoyl-ACP + acyl carrier protein + CO2 in the cytosol. 6-methyl-octanoyl-ACPmalonyl-[acyl-carrier-protein] C-acyltransferase (decarboxylating) (EC 2.3.1.41), encoded by AS54_RS07140 and (AS54_RS10125 or AS54_RS10910 or AS54_RS07135). MetaNetX MNXR47556.
- 8-methyl-3-oxo-decanoyl-ACP + H+ + NADPH ⇌ 8-methyl-3-hydroxy-decanoyl-ACP + NADP+ in the cytosol. 8-methyl-3-oxo-decanoyl-ACPNADP+ oxidoreductase (EC 1.1.1.100), encoded by AS54_RS20435 or AS54_RS21290 or AS54_RS11045 or AS54_RS14550 or AS54_RS18965 or AS54_RS12975 or AS54_RS24335 or AS54_RS02195. MetaNetX MNXR27642.
- 8-methyl-3-hydroxy-decanoyl-ACP → 8-methyl-trans-dec-2-enoyl-ACP + H2O in the cytosol. 8-methyl-3-hydroxy-decanoyl-ACP hydro-lyase (EC 4.2.1.59), no gene assigned. MetaNetX MNXR27643.
- 8-methyl-trans-dec-2-enoyl-ACP + H+ + NADH → 8-methyl-decanoyl-ACP + NAD+ in the cytosol. 8-methyl-trans-dec-2-enoyl-ACPNAD+ oxidoreductase (A-specific) (EC 1.3.1.9), encoded by AS54_RS07355. MetaNetX MNXR27709.
- 8-methyl-decanoyl-ACP + H+ + Malonyl-[acyl-carrier protein] → 10-methyl-3-oxo-dodecanoyl-ACP + acyl carrier protein + CO2 in the cytosol. 8-methyl-decanoyl-ACPmalonyl-[acyl-carrier-protein] C-acyltransferase (decarboxylating) (EC 2.3.1.41), encoded by AS54_RS07140 and (AS54_RS07135 or AS54_RS10910 or AS54_RS10125). MetaNetX MNXR47557.
- 10-methyl-3-oxo-dodecanoyl-ACP + H+ + NADPH ⇌ 10-methyl-3-hydroxy-dodecanoyl-ACP + NADP+ in the cytosol. 10-methyl-3-oxo-dodecanoyl-ACPNADP+ oxidoreductase (EC 1.1.1.100), encoded by AS54_RS20435 or AS54_RS21290 or AS54_RS11045 or AS54_RS14550 or AS54_RS18965 or AS54_RS12975 or AS54_RS02195 or AS54_RS24335. MetaNetX MNXR27646.
- 10-methyl-3-hydroxy-dodecanoyl-ACP → 10-methyl-trans-dodec-2-enoyl-ACP + H2O in the cytosol. 10-methyl-3-hydroxy-dodecanoyl-ACP hydro-lyase (EC 4.2.1.59), no gene assigned. MetaNetX MNXR27647.
- 10-methyl-trans-dodec-2-enoyl-ACP + H+ + NADH → 10-methyl-dodecanoyl-ACP + NAD+ in the cytosol. 10-methyl-trans-dodec-2-enoyl-ACPNAD+ oxidoreductase (A-specific) (EC 1.3.1.9), encoded by AS54_RS07355. MetaNetX MNXR27710.
- 10-methyl-dodecanoyl-ACP + H+ + Malonyl-[acyl-carrier protein] → 12-methyl-3-oxo-tetra-decanoyl-ACP + acyl carrier protein + CO2 in the cytosol. 10-methyl-dodecanoyl-ACPmalonyl-[acyl-carrier-protein] C-acyltransferase (decarboxylating) (EC 2.3.1.41), encoded by AS54_RS07140 and (AS54_RS07135 or AS54_RS10125 or AS54_RS10910). MetaNetX MNXR47558.
- 12-methyl-3-oxo-tetra-decanoyl-ACP + H+ + NADPH ⇌ 12-methyl-3-hydroxy-tetra-decanoyl-ACP + NADP+ in the cytosol. 12-methyl-3-oxo-tetra-decanoyl-ACPNADP+ oxidoreductase (EC 1.1.1.100), encoded by AS54_RS12975 or AS54_RS24335 or AS54_RS02195 or AS54_RS14550 or AS54_RS18965 or AS54_RS20435 or AS54_RS21290 or AS54_RS11045. MetaNetX MNXR27650.
- 12-methyl-3-hydroxy-tetra-decanoyl-ACP → 12-methyl-trans-tetra-dec-2-enoyl-ACP + H2O in the cytosol. 12-methyl-3-hydroxy-tetra-decanoyl-ACP hydro-lyase (EC 4.2.1.59), no gene assigned. MetaNetX MNXR27651.
- 12-methyl-trans-tetra-dec-2-enoyl-ACP + H+ + NADH → 12-methyl-tetra-decanoyl-ACP + NAD+ in the cytosol. 12-methyl-trans-tetra-dec-2-enoyl-ACPNAD+ oxidoreductase (A-specific) (EC 1.3.1.9), encoded by AS54_RS07355. MetaNetX MNXR27711.
- 12-methyl-tetra-decanoyl-ACP + H+ + Malonyl-[acyl-carrier protein] → 14-methyl-3-oxo-hexa-decanoyl-ACP + acyl carrier protein + CO2 in the cytosol. 12-methyl-tetra-decanoyl-ACPmalonyl-[acyl-carrier-protein] C-acyltransferase (decarboxylating) (EC 2.3.1.41), encoded by (AS54_RS10125 or AS54_RS10910 or AS54_RS07135) and AS54_RS07140. MetaNetX MNXR47559.
- 14-methyl-3-oxo-hexa-decanoyl-ACP + H+ + NADPH ⇌ 14-methyl-3-hydroxy-hexa-decanoyl-ACP + NADP+ in the cytosol. 14-methyl-3-oxo-hexa-decanoyl-ACPNADP+ oxidoreductase (EC 1.1.1.100), encoded by AS54_RS14550 or AS54_RS18965 or AS54_RS02195 or AS54_RS24335 or AS54_RS12975 or AS54_RS20435 or AS54_RS11045 or AS54_RS21290. MetaNetX MNXR27654.
- 14-methyl-3-hydroxy-hexa-decanoyl-ACP → 14-methyl-trans-hexa-dec-2-enoyl-ACP + H2O in the cytosol. 14-methyl-3-hydroxy-hexa-decanoyl-ACP hydro-lyase (EC 4.2.1.59), no gene assigned. MetaNetX MNXR27655.
- 14-methyl-trans-hexa-dec-2-enoyl-ACP + H+ + NADH → 14-methyl-hexa-decanoyl-ACP + NAD+ in the cytosol. 14-methyl-trans-hexa-dec-2-enoyl-ACPNAD+ oxidoreductase (A-specific) (EC 1.3.1.9), encoded by AS54_RS07355. MetaNetX MNXR27712.
- 10-methyl-trans-undec-2-enoyl-ACP + H+ + NADH → 10-methyl-undecanoyl-ACP + NAD+ in the cytosol. 10-methyl-trans-undec-2-enoyl-ACPNAD+ oxidoreductase (A-specific) (EC 1.3.1.9), encoded by AS54_RS07355. MetaNetX MNXR27722.
- 10-methyl-undecanoyl-ACP + H+ + Malonyl-[acyl-carrier protein] → 12-methyl-3-oxo-tridecanoyl-ACP + acyl carrier protein + CO2 in the cytosol. 10-methyl-undecanoyl-ACPmalonyl-[acyl-carrier-protein] C-acyltransferase (decarboxylating) (EC 2.3.1.41), encoded by (AS54_RS10910 or AS54_RS10125 or AS54_RS07135) and AS54_RS07140. MetaNetX MNXR47572.
- 12-methyl-3-oxo-tridecanoyl-ACP + H+ + NADPH ⇌ 12-methyl-3-hydroxy-tridecanoyl-ACP + NADP+ in the cytosol. 12-methyl-3-oxo-tridecanoyl-ACPNADP+ oxidoreductase (EC 1.1.1.100), encoded by AS54_RS12975 or AS54_RS02195 or AS54_RS24335 or AS54_RS14550 or AS54_RS18965 or AS54_RS20435 or AS54_RS21290 or AS54_RS11045. MetaNetX MNXR27700.
- 12-methyl-trans-tridec-2-enoyl-ACP + H+ + NADH → 12-methyl-tridecanoyl-ACP + NAD+ in the cytosol. 12-methyl-trans-tridec-2-enoyl-ACPNAD+ oxidoreductase (A-specific) (EC 1.3.1.9), encoded by AS54_RS07355. MetaNetX MNXR27723.
- 12-methyl-tridecanoyl-ACP + H+ + Malonyl-[acyl-carrier protein] → 14-methyl-3-oxo-pentadecanoyl-ACP + acyl carrier protein + CO2 in the cytosol. 12-methyl-tridecanoyl-ACPmalonyl-[acyl-carrier-protein] C-acyltransferase (decarboxylating) (EC 2.3.1.41), encoded by (AS54_RS07135 or AS54_RS10125 or AS54_RS10910) and AS54_RS07140. MetaNetX MNXR47573.
- 14-methyl-3-oxo-pentadecanoyl-ACP + H+ + NADPH ⇌ 14-methyl-3-hydroxy-pentadecanoyl-ACP + NADP+ in the cytosol. 14-methyl-3-oxo-pentadecanoyl-ACPNADP+ oxidoreductase (EC 1.1.1.100), encoded by AS54_RS21290 or AS54_RS11045 or AS54_RS20435 or AS54_RS12975 or AS54_RS02195 or AS54_RS24335 or AS54_RS18965 or AS54_RS14550. MetaNetX MNXR27704.
- 14-methyl-trans-pentadec-2-enoyl-ACP + H+ + NADH → 14-methyl-pentadecanoyl-ACP + NAD+ in the cytosol. 14-methyl-trans-pentadec-2-enoyl-ACPNAD+ oxidoreductase (A-specific) (EC 1.3.1.9), encoded by AS54_RS07355. MetaNetX MNXR27724.
- 4-methyl-trans-pent-2-enoyl-ACP + H+ + NADH → 4-methyl-pentanoyl-ACP + NAD+ in the cytosol. 4-methyl-trans-pent-2-enoyl-ACPNAD+ oxidoreductase (A-specific) (EC 1.3.1.9), encoded by AS54_RS07355. MetaNetX MNXR27719.
- 4-methyl-pentanoyl-ACP + H+ + Malonyl-[acyl-carrier protein] → 6-methyl-3-oxo-heptanoyl-ACP + acyl carrier protein + CO2 in the cytosol. 4-methyl-pentanoyl-ACPmalonyl-[acyl-carrier-protein] C-acyltransferase (decarboxylating) (EC 2.3.1.41), encoded by AS54_RS07140 and (AS54_RS10125 or AS54_RS10910 or AS54_RS07135). MetaNetX MNXR47569.
- 6-methyl-3-oxo-heptanoyl-ACP + H+ + NADPH ⇌ 6-methyl-3-hydroxy-heptanoyl-ACP + NADP+ in the cytosol. 6-methyl-3-oxo-heptanoyl-ACPNADP+ oxidoreductase (EC 1.1.1.100), encoded by AS54_RS12975 or AS54_RS24335 or AS54_RS02195 or AS54_RS18965 or AS54_RS14550 or AS54_RS21290 or AS54_RS11045 or AS54_RS20435. MetaNetX MNXR27688.
- 6-methyl-trans-hept-2-enoyl-ACP + H+ + NADH → 6-methyl-heptanoyl-ACP + NAD+ in the cytosol. 6-methyl-trans-hept-2-enoyl-ACPNAD+ oxidoreductase (A-specific) (EC 1.3.1.9), encoded by AS54_RS07355. MetaNetX MNXR27720.
- 6-methyl-heptanoyl-ACP + H+ + Malonyl-[acyl-carrier protein] → 8-methyl-3-oxo-nonanoyl-ACP + acyl carrier protein + CO2 in the cytosol. 6-methyl-heptanoyl-ACPmalonyl-[acyl-carrier-protein] C-acyltransferase (decarboxylating) (EC 2.3.1.41), encoded by (AS54_RS07135 or AS54_RS10910 or AS54_RS10125) and AS54_RS07140. MetaNetX MNXR47570.
- 8-methyl-3-oxo-nonanoyl-ACP + H+ + NADPH ⇌ 8-methyl-3-hydroxy-nonanoyl-ACP + NADP+ in the cytosol. 8-methyl-3-oxo-nonanoyl-ACPNADP+ oxidoreductase (EC 1.1.1.100), encoded by AS54_RS12975 or AS54_RS24335 or AS54_RS02195 or AS54_RS14550 or AS54_RS18965 or AS54_RS20435 or AS54_RS21290 or AS54_RS11045. MetaNetX MNXR27692.
- 8-methyl-trans-non-2-enoyl-ACP + H+ + NADH → 8-methyl-nonanoyl-ACP + NAD+ in the cytosol. 8-methyl-trans-non-2-enoyl-ACPNAD+ oxidoreductase (A-specific) (EC 1.3.1.9), encoded by AS54_RS07355. MetaNetX MNXR27721.
- 8-methyl-nonanoyl-ACP + H+ + Malonyl-[acyl-carrier protein] → 10-methyl-3-oxo-undecanoyl-ACP + acyl carrier protein + CO2 in the cytosol. 8-methyl-nonanoyl-ACPmalonyl-[acyl-carrier-protein] C-acyltransferase (decarboxylating) (EC 2.3.1.41), encoded by (AS54_RS10125 or AS54_RS10910 or AS54_RS07135) and AS54_RS07140. MetaNetX MNXR47571.
- 10-methyl-3-oxo-undecanoyl-ACP + H+ + NADPH ⇌ 10-methyl-3-hydroxy-undecanoyl-ACP + NADP+ in the cytosol. 10-methyl-3-oxo-undecanoyl-ACPNADP+ oxidoreductase (EC 1.1.1.100), encoded by AS54_RS12975 or AS54_RS24335 or AS54_RS02195 or AS54_RS14550 or AS54_RS18965 or AS54_RS20435 or AS54_RS21290 or AS54_RS11045. MetaNetX MNXR27696.
- 2-Methylprop-2-enoyl-CoA + H2O → (S)-3-Hydroxyisobutyryl-CoA in the cytosol. 3-hydroxyacyl-CoA dehydratase (3-hydroxyisobutyryl-CoA) (EC 4.2.1.17), encoded by WP_000914178.1 or WP_002002561.1 or WP_000787376.1 or WP_000911296.1 or WP_000445565.1 or WP_000025006.1 or AS54_RS23795 or WP_000454174.1. MetaNetX MNXR32870.
- (R)-3-hydroxybutanoyl-CoA(4-) ⇌ crotonoyl-CoA(4-) + H2O in the cytosol. 3-hydroxyacyl-CoA ((R)-3-hydroxybutanoyl-CoA) (EC 4.2.1.55), encoded by WP_000939787.1 or WP_001067916.1 or AS54_RS05760 or AS54_RS07810. MetaNetX MNXR154.
- (S)-3-hydroxybutanoyl-CoA(4-) ⇌ crotonoyl-CoA(4-) + H2O in the cytosol. 3-hydroxyacyl-CoA dehydratase (3-hydroxybutanoyl-CoA) (EC 4.2.1.17), encoded by AS54_RS23795 or WP_000025006.1 or WP_000454174.1 or WP_000445565.1 or WP_000911296.1 or WP_000914178.1 or WP_002002561.1 or WP_000787376.1. MetaNetX MNXR1863.
- 2-methylcrotonoyl-CoA(4-) + H2O ⇌ (2S,3S)-3-hydroxy-2-methylbutanoyl-CoA(4-) in the cytosol. 2-Methylprop-2-enoyl-CoA (2-Methylbut-2-enoyl-CoA) (EC 4.2.1.17), encoded by (WP_000911296.1 or WP_002002561.1 or WP_000914178.1 or WP_000787376.1 or WP_000454174.1 or WP_000025006.1 or AS54_RS23795 or WP_000445565.1) or AS54_RS26370. MetaNetX MNXR1873.
- (2S,3S)-3-hydroxy-2-methylbutanoyl-CoA(4-) + NAD+ ⇌ 2-methylacetoacetyl-CoA(4-) + H+ + NADH in the cytosol. 3-hydroxyacyl-CoA dehydrogenase (2-Methylacetoacetyl-CoA) (EC 1.1.1.35), encoded by (AS54_RS26370 and (WP_000486385.1 or AS54_RS26370)) or (WP_000486385.1 or AS54_RS26370). MetaNetX MNXR2909.
- ATP + CoA + tetradecanoate (n-C14:0) → AMP + Diphosphate + Tetradecanoyl-CoA (n-C14:0CoA) in the cytosol. Fatty-Acid- Coenzyme A Ligase (Tetradecanoate) (EC 6.2.1.3), encoded by AS54_RS18245 or AS54_RS16005 or WP_000414737.1 or AS54_RS19325 or AS54_RS23805 or WP_001055156.1 or AS54_RS05685 or AS54_RS10900 or WP_000980186.1 or WP_000282023.1 or AS54_RS06750.
- ATP + CoA + Hexadecanoate (n-C16:0) → AMP + Palmitoyl-CoA (n-C16:0CoA) + Diphosphate in the cytosol. C160 Fatty Acid Activation (EC 6.2.1.3), encoded by (WP_000414737.1 or AS54_RS19325 or AS54_RS23805 or WP_001055156.1 or AS54_RS16005 or AS54_RS18245 or AS54_RS06750 or AS54_RS10900 or AS54_RS05685 or WP_000980186.1 or WP_000282023.1) or AS54_RS14055.
- ATP + CoA + Hexadecenoate (n-C16:1) ⇌ AMP + Hexadecenoyl-CoA (n-C16:1CoA) + Diphosphate in the cytosol. Fatty-Acid- Coenzyme A Ligase (Hexadecenoate), encoded by WP_000282023.1 or WP_000980186.1 or AS54_RS05685 or AS54_RS10900 or AS54_RS06750 or AS54_RS18245 or AS54_RS16005 or WP_001055156.1 or AS54_RS23805 or AS54_RS19325 or WP_000414737.1. MetaNetX MNXR99156.
- ATP + CoA + octadecanoate (n-C18:0) → AMP + Diphosphate + Stearoyl-CoA (n-C18:0CoA) in the cytosol. C180 Fatty Acid Activation (EC 6.2.1.3), encoded by WP_000980186.1 or AS54_RS05685 or AS54_RS10900 or WP_000282023.1 or AS54_RS06750 or AS54_RS18245 or AS54_RS16005 or AS54_RS19325 or WP_000414737.1 or WP_001055156.1 or AS54_RS23805.
- ATP + CoA + octadecenoate (n-C18:1) → AMP + Octadecenoyl-CoA (n-C18:1CoA) + Diphosphate in the cytosol. C181 Fatty Acid Activation (EC 6.2.1.3), encoded by WP_000414737.1 or AS54_RS19325 or AS54_RS23805 or WP_001055156.1 or AS54_RS18245 or AS54_RS16005 or AS54_RS06750 or AS54_RS10900 or AS54_RS05685 or WP_000980186.1 or WP_000282023.1.
- ATP + CoA + Fatty acid (Anteiso-C15:0) ⇌ fa4coa,Anteiso-C15:0 CoA Anteisopentadecanoyl-CoA + AMP + Diphosphate in the cytosol. fatty-acid--CoA ligase (ANTEISO15) (EC 6.2.1.3), encoded by AS54_RS23805 or WP_001055156.1 or WP_000414737.1 or AS54_RS19325 or AS54_RS18245 or AS54_RS16005 or AS54_RS06750 or WP_000282023.1 or AS54_RS10900 or AS54_RS05685 or WP_000980186.1. MetaNetX MNXR27602.
- ATP + CoA + Fatty acid (Anteiso-C17:0) ⇌ fa12coa,Anteiso-C17:0 CoA Anteisoheptadecanoyl-CoA + AMP + Diphosphate in the cytosol. fatty-acid--CoA ligase (ANTEISO17) (EC 6.2.1.3), encoded by AS54_RS06750 or WP_000282023.1 or AS54_RS10900 or AS54_RS05685 or WP_000980186.1 or AS54_RS23805 or WP_001055156.1 or WP_000414737.1 or AS54_RS19325 or AS54_RS16005 or AS54_RS18245. MetaNetX MNXR27605.
- ATP + CoA + Fatty acid (Iso-C14:0) ⇌ AMP + fa1coa,Iso-C14:0 CoA Isotetradecanoyl-CoA + Diphosphate in the cytosol. fatty-acid--CoA ligase (ISO14) (EC 6.2.1.3), encoded by WP_000980186.1 or AS54_RS05685 or AS54_RS10900 or WP_000282023.1 or AS54_RS06750 or AS54_RS16005 or AS54_RS18245 or AS54_RS19325 or WP_000414737.1 or WP_001055156.1 or AS54_RS23805. MetaNetX MNXR27601.
- ATP + CoA + Fatty acid (Iso-C15:0) ⇌ AMP + fa3coa,Iso-C15:0 CoA Isopentadecanoyl-CoA + Diphosphate in the cytosol. fatty-acid--CoA ligase (ISO15) (EC 6.2.1.3), encoded by WP_000980186.1 or AS54_RS05685 or AS54_RS10900 or WP_000282023.1 or AS54_RS06750 or AS54_RS16005 or AS54_RS18245 or AS54_RS19325 or WP_000414737.1 or WP_001055156.1 or AS54_RS23805. MetaNetX MNXR27603.
- ATP + CoA + Fatty acid (iso-C16:0) ⇌ AMP + fa6coa,Iso-C16:0 CoA Isohexadecanoyl-CoA + Diphosphate in the cytosol. fatty-acid--CoA ligase (ISO16) (EC 6.2.1.3), encoded by WP_000980186.1 or AS54_RS05685 or AS54_RS10900 or WP_000282023.1 or AS54_RS06750 or AS54_RS18245 or AS54_RS16005 or AS54_RS19325 or WP_000414737.1 or WP_001055156.1 or AS54_RS23805. MetaNetX MNXR27604.
- ATP + CoA + Fatty acid (Iso-C17:0) ⇌ AMP + fa11coa, Iso-C17:0 CoA Isoheptadecanoyl-CoA + Diphosphate in the cytosol. fatty-acid--CoA ligase (ISO17) (EC 6.2.1.3), encoded by AS54_RS05685 or AS54_RS10900 or WP_000980186.1 or WP_000282023.1 or AS54_RS06750 or AS54_RS16005 or AS54_RS18245 or WP_000414737.1 or AS54_RS19325 or AS54_RS23805 or WP_001055156.1. MetaNetX MNXR27606.
- Acetoacetyl-CoA + H+ + NADH ⇌ (S)-3-hydroxybutanoyl-CoA(4-) + NAD+ in the cytosol. 3-hydroxyacyl-CoA dehydrogenase (acetoacetyl-CoA) (EC 1.1.1.35), encoded by (AS54_RS26370 and (WP_000486385.1 or AS54_RS26370)) or (WP_000486385.1 or AS54_RS26370). MetaNetX MNXR2899.
- 3-Oxohexanoyl-CoA + H+ + NADH ⇌ (S)-3-Hydroxyhexanoyl-CoA + NAD+ in the cytosol. 3-hydroxyacyl-CoA dehydrogenase (3-oxohexanoyl-CoA) (EC 1.1.1.35), encoded by (AS54_RS26370 and (WP_000486385.1 or AS54_RS26370)) or (WP_000486385.1 or AS54_RS26370). MetaNetX MNXR2901.
- 3-Oxooctanoyl-CoA + H+ + NADH ⇌ (S)-3-Hydroxyoctanoyl-CoA + NAD+ in the cytosol. 3-hydroxyacyl-CoA dehydrogenase (3-oxooctanoyl-CoA) (EC 1.1.1.35), encoded by ((WP_000486385.1 or AS54_RS26370) and AS54_RS26370) or (AS54_RS26370 or WP_000486385.1). MetaNetX MNXR2902.
- (S)-3-Hydroxyoctanoyl-CoA ⇌ H2O + trans-Oct-2-enoyl-CoA in the cytosol. 3-hydroxyacyl-CoA dehydratase (3-hydroxyoctanoyl-CoA) (EC 4.2.1.17), encoded by WP_000454174.1 or WP_000025006.1 or AS54_RS23795 or WP_000445565.1 or WP_000911296.1 or WP_002002561.1 or WP_000914178.1 or WP_000787376.1. MetaNetX MNXR1867.
- 3-Oxodecanoyl-CoA + H+ + NADH ⇌ (S)-3-Hydroxydecanoyl-CoA + NAD+ in the cytosol. 3-hydroxyacyl-CoA dehydrogenase (3-oxodecanoyl-CoA) (EC 1.1.1.35), encoded by ((WP_000486385.1 or AS54_RS26370) and AS54_RS26370) or (AS54_RS26370 or WP_000486385.1). MetaNetX MNXR2903.
- (S)-3-Hydroxydecanoyl-CoA ⇌ trans-Dec-2-enoyl-CoA + H2O in the cytosol. 3-hydroxyacyl-CoA dehydratase (3-hydroxydecanoyl-CoA) (EC 4.2.1.17), encoded by WP_002002561.1 or WP_000787376.1 or WP_000914178.1 or WP_000911296.1 or WP_000445565.1 or WP_000025006.1 or AS54_RS23795 or WP_000454174.1. MetaNetX MNXR1868.
- 3-Oxododecanoyl-CoA + H+ + NADH ⇌ (S)-3-Hydroxydodecanoyl-CoA + NAD+ in the cytosol. 3-hydroxyacyl-CoA dehydrogenase (3-oxododecanoyl-CoA) (EC 1.1.1.35), encoded by ((WP_000486385.1 or AS54_RS26370) and AS54_RS26370) or (WP_000486385.1 or AS54_RS26370). MetaNetX MNXR2904.
- (S)-3-Hydroxydodecanoyl-CoA ⇌ trans-Dodec-2-enoyl-CoA + H2O in the cytosol. 3-hydroxyacyl-CoA dehydratase (3-hydroxydodecanoyl-CoA) (EC 4.2.1.17), encoded by WP_000911296.1 or WP_000914178.1 or WP_000787376.1 or WP_002002561.1 or WP_000454174.1 or AS54_RS23795 or WP_000025006.1 or WP_000445565.1. MetaNetX MNXR1869.
- 3-Oxotetradecanoyl-CoA + H+ + NADH ⇌ (S)-3-Hydroxytetradecanoyl-CoA + NAD+ in the cytosol. 3-hydroxyacyl-CoA dehydrogenase (3-oxotetradecanoyl-CoA) (EC 1.1.1.35), encoded by ((AS54_RS26370 or WP_000486385.1) and AS54_RS26370) or (WP_000486385.1 or AS54_RS26370). MetaNetX MNXR2905.
- (S)-3-Hydroxytetradecanoyl-CoA ⇌ H2O + trans-Tetradec-2-enoyl-CoA in the cytosol. 3-hydroxyacyl-CoA dehydratase (3-hydroxytetradecanoyl-CoA) (EC 4.2.1.17), encoded by WP_000914178.1 or WP_002002561.1 or WP_000787376.1 or WP_000911296.1 or WP_000445565.1 or WP_000025006.1 or AS54_RS23795 or WP_000454174.1. MetaNetX MNXR1870.
- 3-oxopalmitoyl-CoA(4-) + H+ + NADH ⇌ (S)-3-Hydroxyhexadecanoyl-CoA + NAD+ in the cytosol. 3-hydroxyacyl-CoA dehydrogenase (3-oxohexadecanoyl-CoA) (EC 1.1.1.35), encoded by ((AS54_RS26370 or WP_000486385.1) and AS54_RS26370) or (WP_000486385.1 or AS54_RS26370). MetaNetX MNXR2906.
- (S)-3-Hydroxyhexadecanoyl-CoA ⇌ H2O + trans-Hexadec-2-enoyl-CoA in the cytosol. 3-hydroxyacyl-CoA dehydratase (3-hydroxyhexadecanoyl-CoA) (EC 4.2.1.17), encoded by WP_000445565.1 or WP_000454174.1 or WP_000025006.1 or AS54_RS23795 or WP_000787376.1 or WP_002002561.1 or WP_000914178.1 or WP_000911296.1. MetaNetX MNXR1871.
- (3S)-3-Hydroxyadipyl-CoA + NAD+ → H+ + NADH + 3-Oxoadipyl-CoA in the cytosol. 3-hydroxyadipyl-CoA dehydrogenase (NADH) (EC 1.1.1.35), encoded by (AS54_RS26370 and (WP_000486385.1 or AS54_RS26370)) or (WP_000486385.1 or AS54_RS26370). MetaNetX MNXR60328.
- Acetyl-ACP + H+ + Malonyl-[acyl-carrier protein] → acyl carrier protein + Acetoacetyl-ACP + CO2 in the cytosol. beta-ketoacyl-ACP synthase (EC 2.3.1.41), encoded by (AS54_RS10910 or AS54_RS10125 or AS54_RS07135) and AS54_RS07140. MetaNetX MNXR83172.
- Acetoacetyl-ACP + H+ + NADPH ⇌ (3R)-3-Hydroxyacyl-[acyl-carrier protein] + NADP+ in the cytosol. 3-oxoacyl-[acyl-carrier-protein] reductase (n-C4:0) (EC 1.1.1.100), encoded by AS54_RS21290 or AS54_RS11045 or AS54_RS20435 or AS54_RS12975 or AS54_RS24335 or AS54_RS02195 or AS54_RS18965 or AS54_RS14550. MetaNetX MNXR74285.
- (3R)-3-Hydroxyacyl-[acyl-carrier protein] → But-2-enoyl-[acyl-carrier protein] + H2O in the cytosol. 3-hydroxyacyl-[acyl-carrier-protein] dehydratase (n-C4:0) (EC 4.2.1.59), no gene assigned. MetaNetX MNXR71008.
- But-2-enoyl-[acyl-carrier protein] + H+ + NADH → Butyryl-ACP (n-C4:0ACP) + NAD+ in the cytosol. enoyl-[acyl-carrier-protein] reductase (NADH) (n-C4:0) (EC 1.3.1.9), encoded by AS54_RS07355.
- Butyryl-ACP (n-C4:0ACP) + H+ + Malonyl-[acyl-carrier protein] → 3-Oxohexanoyl-[acyl-carrier protein] + acyl carrier protein + CO2 in the cytosol. 3-oxoacyl-[acyl-carrier-protein] synthase (n-C6:0) (EC 2.3.1.41), encoded by (AS54_RS10910 or AS54_RS10125 or AS54_RS07135) and AS54_RS07140. MetaNetX MNXR81385.
- 3-Oxohexanoyl-[acyl-carrier protein] + H+ + NADPH ⇌ (R)-3-Hydroxyhexanoyl-[acyl-carrier protein] + NADP+ in the cytosol. 3-oxoacyl-[acyl-carrier-protein] reductase (n-C6:0) (EC 1.1.1.100), encoded by AS54_RS21290 or AS54_RS11045 or AS54_RS20435 or AS54_RS12975 or AS54_RS24335 or AS54_RS02195 or AS54_RS18965 or AS54_RS14550. MetaNetX MNXR68190.
- (R)-3-Hydroxyhexanoyl-[acyl-carrier protein] → H2O + trans-Hex-2-enoyl-[acyl-carrier protein] in the cytosol. 3-hydroxyacyl-[acyl-carrier-protein] dehydratase (n-C6:0) (EC 4.2.1.59), no gene assigned. MetaNetX MNXR68177.
- H+ + NADH + trans-Hex-2-enoyl-[acyl-carrier protein] → Hexanoyl-ACP (n-C6:0ACP) + NAD+ in the cytosol. enoyl-[acyl-carrier-protein] reductase (NADH) (n-C6:0) (EC 1.3.1.9), encoded by AS54_RS07355. MetaNetX MNXR68780.
- H+ + Hexanoyl-ACP (n-C6:0ACP) + Malonyl-[acyl-carrier protein] → 3-Oxooctanoyl-[acyl-carrier protein] + acyl carrier protein + CO2 in the cytosol. 3-oxoacyl-[acyl-carrier-protein] synthase (n-C8:0) (EC 2.3.1.41), encoded by (AS54_RS10910 or AS54_RS10125 or AS54_RS07135) and AS54_RS07140. MetaNetX MNXR81386.
- 3-Oxooctanoyl-[acyl-carrier protein] + H+ + NADPH ⇌ (R)-3-Hydroxyoctanoyl-[acyl-carrier protein] + NADP+ in the cytosol. 3-oxoacyl-[acyl-carrier-protein] reductase (n-C8:0) (EC 1.1.1.100), encoded by AS54_RS20435 or AS54_RS21290 or AS54_RS11045 or AS54_RS14550 or AS54_RS18965 or AS54_RS12975 or AS54_RS24335 or AS54_RS02195. MetaNetX MNXR68191.
- (R)-3-Hydroxyoctanoyl-[acyl-carrier protein] → H2O + trans-Oct-2-enoyl-[acyl-carrier protein] in the cytosol. 3-hydroxyacyl-[acyl-carrier-protein] dehydratase (n-C8:0) (EC 4.2.1.59), no gene assigned. MetaNetX MNXR68178.
- H+ + NADH + trans-Oct-2-enoyl-[acyl-carrier protein] → NAD+ + Octanoyl-ACP (n-C8:0ACP) in the cytosol. enoyl-[acyl-carrier-protein] reductase (NADH) (n-C8:0) (EC 1.3.1.9), encoded by AS54_RS07355. MetaNetX MNXR68782.
- H+ + Malonyl-[acyl-carrier protein] + Octanoyl-ACP (n-C8:0ACP) → 3-Oxodecanoyl-[acyl-carrier protein] + acyl carrier protein + CO2 in the cytosol. 3-oxoacyl-[acyl-carrier-protein] synthase (n-C10:0) (EC 2.3.1.41), encoded by AS54_RS07140 and (AS54_RS10125 or AS54_RS10910 or AS54_RS07135). MetaNetX MNXR81380.
- 3-Oxodecanoyl-[acyl-carrier protein] + H+ + NADPH ⇌ (R)-3-Hydroxydecanoyl-[acyl-carrier protein] + NADP+ in the cytosol. 3-oxoacyl-[acyl-carrier-protein] reductase (n-C10:0) (EC 1.1.1.100), encoded by AS54_RS14550 or AS54_RS18965 or AS54_RS12975 or AS54_RS24335 or AS54_RS02195 or AS54_RS20435 or AS54_RS21290 or AS54_RS11045. MetaNetX MNXR68183.
- (R)-3-Hydroxydecanoyl-[acyl-carrier protein] → H2O + trans-Dec-2-enoyl-[acyl-carrier protein] in the cytosol. 3-hydroxyacyl-[acyl-carrier-protein] dehydratase (n-C10:0) (EC 4.2.1.59), no gene assigned. MetaNetX MNXR68167.
- H+ + NADH + trans-Dec-2-enoyl-[acyl-carrier protein] → Decanoyl-ACP (n-C10:0ACP) + NAD+ in the cytosol. enoyl-[acyl-carrier-protein] reductase (NADH) (n-C10:0) (EC 1.3.1.9), encoded by AS54_RS07355. MetaNetX MNXR68768.
- Decanoyl-ACP (n-C10:0ACP) + H+ + Malonyl-[acyl-carrier protein] → 3-Oxododecanoyl-[acyl-carrier protein] + acyl carrier protein + CO2 in the cytosol. 3-oxoacyl-[acyl-carrier-protein] synthase (n-C12:0) (EC 2.3.1.41), encoded by AS54_RS07140 and (AS54_RS07135 or AS54_RS10910 or AS54_RS10125). MetaNetX MNXR81381.
- 3-Oxododecanoyl-[acyl-carrier protein] + H+ + NADPH ⇌ (R)-3-Hydroxydodecanoyl-[acyl-carrier protein] + NADP+ in the cytosol. 3-oxoacyl-[acyl-carrier-protein] reductase (n-C12:0) (EC 1.1.1.100), encoded by AS54_RS12975 or AS54_RS24335 or AS54_RS02195 or AS54_RS14550 or AS54_RS18965 or AS54_RS20435 or AS54_RS21290 or AS54_RS11045. MetaNetX MNXR68184.
- (R)-3-Hydroxydodecanoyl-[acyl-carrier protein] → H2O + trans-Dodec-2-enoyl-[acyl-carrier protein] in the cytosol. 3-hydroxyacyl-[acyl-carrier-protein] dehydratase (n-C12:0) (EC 4.2.1.59), no gene assigned. MetaNetX MNXR68168.
- H+ + NADH + trans-Dodec-2-enoyl-[acyl-carrier protein] → Dodecanoyl-ACP (n-C12:0ACP) + NAD+ in the cytosol. enoyl-[acyl-carrier-protein] reductase (NADH) (n-C12:0) (EC 1.3.1.9), encoded by AS54_RS07355. MetaNetX MNXR68770.
- Dodecanoyl-ACP (n-C12:0ACP) + H+ + Malonyl-[acyl-carrier protein] → 3-Oxotetradecanoyl-[acyl-carrier protein] + acyl carrier protein + CO2 in the cytosol. 3-oxoacyl-[acyl-carrier-protein] synthase (n-C14:0) (EC 2.3.1.41), encoded by (AS54_RS10910 or AS54_RS10125 or AS54_RS07135) and AS54_RS07140. MetaNetX MNXR81382.
- 3-Oxotetradecanoyl-[acyl-carrier protein] + H+ + NADPH ⇌ (R)-3-Hydroxytetradecanoyl-[acyl-carrier protein] + NADP+ in the cytosol. 3-oxoacyl-[acyl-carrier-protein] reductase (n-C14:0) (EC 1.1.1.100), encoded by AS54_RS11045 or AS54_RS21290 or AS54_RS20435 or AS54_RS18965 or AS54_RS14550 or AS54_RS24335 or AS54_RS02195 or AS54_RS12975. MetaNetX MNXR68185.
- (R)-3-Hydroxytetradecanoyl-[acyl-carrier protein] → H2O + trans-Tetradec-2-enoyl-[acyl-carrier protein] in the cytosol. 3-hydroxyacyl-[acyl-carrier-protein] dehydratase (n-C14:0) (EC 4.2.1.59), no gene assigned. MetaNetX MNXR68170.
- H+ + NADH + trans-Tetradec-2-enoyl-[acyl-carrier protein] → Myristoyl-ACP (n-C14:0ACP) + NAD+ in the cytosol. enoyl-[acyl-carrier-protein] reductase (NADH) (n-C14:0) (EC 1.3.1.9), encoded by AS54_RS07355. MetaNetX MNXR68773.
- H+ + Malonyl-[acyl-carrier protein] + Myristoyl-ACP (n-C14:0ACP) → 3-Oxohexadecanoyl-[acyl-carrier protein] + acyl carrier protein + CO2 in the cytosol. 3-oxoacyl-[acyl-carrier-protein] synthase (n-C16:0) (EC 2.3.1.41), encoded by AS54_RS07140 and (AS54_RS10125 or AS54_RS10910 or AS54_RS07135). MetaNetX MNXR81383.
- 3-Oxohexadecanoyl-[acyl-carrier protein] + H+ + NADPH ⇌ R-3-hydroxypalmitoyl-[acyl-carrier protein] + NADP+ in the cytosol. 3-oxoacyl-[acyl-carrier-protein] reductase (n-C16:0) (EC 1.1.1.100), encoded by AS54_RS21290 or AS54_RS11045 or AS54_RS20435 or AS54_RS12975 or AS54_RS02195 or AS54_RS24335 or AS54_RS18965 or AS54_RS14550. MetaNetX MNXR68186.
- R-3-hydroxypalmitoyl-[acyl-carrier protein] → H2O + trans-Hexadec-2-enoyl-[acyl-carrier protein] in the cytosol. 3-hydroxyacyl-[acyl-carrier-protein] dehydratase (n-C16:0) (EC 4.2.1.59), no gene assigned. MetaNetX MNXR68172.
- H+ + NADH + trans-Hexadec-2-enoyl-[acyl-carrier protein] → NAD+ + Palmitoyl-ACP (n-C16:0ACP) in the cytosol. enoyl-[acyl-carrier-protein] reductase (NADH) (n-C16:0) (EC 1.3.1.9), encoded by AS54_RS07355. MetaNetX MNXR74372.
- H+ + Malonyl-[acyl-carrier protein] + Palmitoyl-ACP (n-C16:0ACP) → 3-Oxooctadecanoyl-[acyl-carrier protein] + acyl carrier protein + CO2 in the cytosol. 3-oxoacyl-[acyl-carrier-protein] synthase (n-C18:0) (EC 2.3.1.41), encoded by (AS54_RS10125 or AS54_RS10910 or AS54_RS07135) and AS54_RS07140. MetaNetX MNXR79893.
- 3-Oxooctadecanoyl-[acyl-carrier protein] + H+ + NADPH ⇌ (R)-3-Hydroxyoctadecanoyl-[acyl-carrier protein] + NADP+ in the cytosol. 3-oxoacyl-[acyl-carrier-protein] reductase (n-C18:0) (EC 1.1.1.100), encoded by AS54_RS18965 or AS54_RS14550 or AS54_RS12975 or AS54_RS02195 or AS54_RS24335 or AS54_RS21290 or AS54_RS11045 or AS54_RS20435. MetaNetX MNXR27735.
- (R)-3-Hydroxyoctadecanoyl-[acyl-carrier protein] → H2O + trans-octadec-2-enoyl-[acyl-carrier protein] in the cytosol. 3-hydroxyacyl-[acyl-carrier-protein] dehydratase (n-C18:0) (EC 4.2.1.59), no gene assigned. MetaNetX MNXR27736.
- H+ + NADH + trans-octadec-2-enoyl-[acyl-carrier protein] → NAD+ + Octadecanoyl-ACP (n-C18:0ACP) in the cytosol. enoyl-[acyl-carrier-protein] reductase (NADH) (n-C18:0) (EC 1.3.1.9), encoded by AS54_RS07355. MetaNetX MNXR27738.
- arachidyl coenzyme A + H2O ⇌ arachidate + CoA + H+ in the cytosol. Palmitoyl Coenzyme A Hydrolase, encoded by WP_000495810.1. MetaNetX MNXR103462.